Model Exported from COBRA Toolbox (medeirosfilho1/Integration-paeruginosa): Pentose phosphate pathway
Organism: Pseudomonas aeruginosa PAO1
11 reactions and 5 genes.
The model file names no subsystems; reactions are grouped by the subsystem or pathway that their identifiers have in BiGG, VMH, KEGG or MetaCyc, so a group may be only a fragment of its pathway.

1. 6-phosphogluconolactonase, EC 3.1.1.31
   6-phospho-D-glucono-1,5-lactone + H2O -> 6-Phospho-D-gluconate + H+  (cytoplasm)
   Genes: pgl

2. Glucose 6 phosphate isomerase, EC 5.1.3.15, 5.3.1.9
   D-Glucose 6-phosphate -> g6p__B  (cytoplasm)
   Genes: pgi

3. Glucose 6 phosphate isomerase, EC 5.1.3.15, 5.3.1.9
   g6p__B -> D-Glucose 6-phosphate  (cytoplasm)
   Genes: pgi

4. Ribulose 5-phosphate 3-epimerase, EC 5.1.3.1
   D-Ribulose 5-phosphate -> D-Xylulose 5-phosphate  (cytoplasm)
   Genes: rpe

5. Ribulose 5-phosphate 3-epimerase, EC 5.1.3.1
   D-Xylulose 5-phosphate -> D-Ribulose 5-phosphate  (cytoplasm)
   Genes: rpe

6. Ribose-5-phosphate isomerase, EC 5.3.1.6
   D-Ribulose 5-phosphate -> Alpha-D-Ribose 5-phosphate  (cytoplasm)
   Genes: rpiA

7. Ribose-5-phosphate isomerase, EC 5.3.1.6
   Alpha-D-Ribose 5-phosphate -> D-Ribulose 5-phosphate  (cytoplasm)
   Genes: rpiA

8. Transketolase, EC 2.2.1.1
   Alpha-D-Ribose 5-phosphate + D-Xylulose 5-phosphate -> Glyceraldehyde 3-phosphate + Sedoheptulose 7-phosphate  (cytoplasm)
   Genes: tktA

9. Transketolase, EC 2.2.1.1
   Glyceraldehyde 3-phosphate + Sedoheptulose 7-phosphate -> Alpha-D-Ribose 5-phosphate + D-Xylulose 5-phosphate  (cytoplasm)
   Genes: tktA

10. Transketolase, EC 2.2.1.1
   D-Erythrose 4-phosphate + D-Xylulose 5-phosphate -> D-Fructose 6-phosphate + Glyceraldehyde 3-phosphate  (cytoplasm)
   Genes: tktA

11. Transketolase, EC 2.2.1.1
   D-Fructose 6-phosphate + Glyceraldehyde 3-phosphate -> D-Erythrose 4-phosphate + D-Xylulose 5-phosphate  (cytoplasm)
   Genes: tktA

Genes: pgi, pgl, rpe, rpiA, tktA